A KEGG organism pathway
Organism: Nitratidesulfovibrio vulgaris RCH1 (Prokaryotes > Bacteria > Thermodesulfobacteriota > Nitratidesulfovibrio)
Genes are placed on KEGG's reference pathway by orthology. The organism may not use every step.

Interactions and regulation (reference wiring, genes placed by orthology):
  Deval_0761 [ptsI] activates Deval_0762 [ptsH] by phosphorylation.
  Deval_0762 [ptsH] activates the complex of Deval_0763 [manZ] + Deval_1658 [manY] + Deval_1660 [manXa] and Deval_1659 [agaB] by phosphorylation.
  The complex of Deval_0763 [manZ] + Deval_1658 [manY] + Deval_1660 [manXa] is linked to D-Mannose 6-phosphate (relation type not given).
  Deval_1659 [agaB] is linked to D-Galactosamine 6-phosphate (relation type not given).
  Deval_0761 [ptsI] activates Deval_0907 [fruB]/Deval_0762 [ptsH] by phosphorylation.
  D-Mannose is linked to the complex of Deval_0763 [manZ] + Deval_1658 [manY] + Deval_1660 [manXa] (relation type not given).
  D-Galactosamine is linked to Deval_1659 [agaB] (relation type not given).
  Nitrogen is linked to Deval_1662 [ptsN] (relation type not given).

Genes:
  Deval_0761: phosphoenolpyruvate-protein phosphotransferase [K08483; EC 2.7.3.9]
  Deval_0762: Phosphotransferase system, phosphocarrier protein HPr [K02784]
  Deval_1660: PTS system fructose subfamily IIA component [K02793; EC 2.7.1.191]
  Deval_1658: hypothetical protein [K02795]
  Deval_0763: PTS system mannose/fructose/sorbose family IID component [K02796]
  Deval_1659: PTS system sorbose subfamily IIB component [K10984; EC 2.7.1.-]
  Deval_0907: phosphoenolpyruvate-protein phosphotransferase [K23993; EC 2.7.3.9, 2.7.1.202]
  Deval_1662: putative PTS IIA-like nitrogen-regulatory protein PtsN [K02806; EC 2.7.1.-]

The pathway described above: Phosphotransferase system (PTS) - Nitratidesulfovibrio vulgaris RCH1
KEGG pathway dvg02060
Class: Environmental Information Processing > Membrane transport

The phosphoenolpyruvate (PEP)-dependent phosphotransferase system (PTS) is a major mechanism used by bacteria for uptake of carbohydrates, particularly hexoses, hexitols, and disaccharides, where the source of energy is from PEP. The PTS consists of two general components, enzyme I (EI) and histidine phosphocarrier protein (HPr), and of membrane-bound sugar specific permeases (enzymes II). Each enzyme II (EII) complex consists of one or two hydrophobic integral membrane domains (domains C and D) and two hydrophilic domains (domains A and B). EII complexes may exist as distinct proteins or as a single multidomain protein. The PTS catalyzes the uptake of carbohydrates and their conversion into their respective phosphoesters during transport. There are four successive phosphoryl transfers in the PTS. Initial autophosphorylation of EI, using PEP as a substrate, is followed by transfer of the phosphoryl group from EI to HPr. EIIA catalyzes the self-phosphoryl transfer from HPr after which the phosphoryl group is transferred to histidine or cysteine residues of EIIB. The sugar is transported through the membrane-bound EIIC and is phosphorylated by the appropriate sugar-specific EIIB.
